One subsystem of AGORA2 Streptococcus pneumoniae GA07643, a genome-scale metabolic model of Streptococcus pneumoniae GA07643, version 2.01: 4 reactions and 4 genes.

reaction | equation | compartment | EC | gene rule | PMID
Adenine Phosphoribosyltransferase | Adenine + 5-Phospho-alpha-D-ribose 1-diphosphate -> AMP + Diphosphate | cytosol | 2.4.2.7, 2.4.2.8 | SPAR14_RS10525 | -
Guanine Phosphoribosyltransferase | Guanine + 5-Phospho-alpha-D-ribose 1-diphosphate -> GMP + Diphosphate | cytosol | 2.4.2.22, 2.4.2.7, 2.4.2.8 | SPAR14_RS14110 | -
Hypoxanthine Phosphoribosyltransferase (Hypoxanthine) | Hypoxanthine + 5-Phospho-alpha-D-ribose 1-diphosphate -> IMP + Diphosphate | cytosol | 2.4.2.8 | SPAR14_RS14110 | -
uracil phosphoribosyltransferase | 5-Phospho-alpha-D-ribose 1-diphosphate + uracil -> Diphosphate + UMP | cytosol | 2.4.2.9 | (SPAR14_RS09090 or SPAR14_RS06535) and SPAR14_RS09090 | -

Subsystem: Nucleotide salvage pathway